One subsystem of Lactobacillus rhamnosus ATCC 8530 (Tjmoutinho/Lactobacillus), a genome-scale metabolic model of Lacticaseibacillus rhamnosus ATCC 8530: 13 reactions and 14 genes.
The model file names no subsystems; reactions are grouped by the subsystem or pathway that their identifiers have in BiGG, VMH, KEGG or MetaCyc, so a group may be only a fragment of its pathway.

1. Succinate-semialdehyde:NADP+ oxidoreductase, EC 1.2.1.16, 1.2.1.79
   H2O + NADP + 4-Oxobutanoate → NADPH + Succinate + 2 H+  (cytosol)
   Genes: 1088720_._3_._peg_._2201

2. N-Acetyl-L-aspartate amidohydrolase, EC 3.5.1.15
   H2O + N-Acetyl-L-aspartate ⇌ Acetate + L-Aspartate  (cytosol)
   Genes: 1088720_._3_._peg_._2766

3. L-aspartate:L-glutamine amido-ligase (AMP-forming), EC 6.3.5.4
   H2O + ATP + L-Aspartate + L-Glutamine → PPi + AMP + L-Glutamate + 2 H+ + L-Asparagine  (cytosol)
   Genes: 1088720_._3_._peg_._2527

4. L-Glutamate:ammonia ligase (ADP-forming), EC 6.3.1.2
   ATP + NH3 + L-Glutamate → ADP + Phosphate + L-Glutamine + H+  (cytosol)
   Genes: 1088720_._3_._peg_._1608

5. L-Glutamate:NADP+ oxidoreductase (transaminating), EC 1.4.1.13
   NADP + 2 L-Glutamate ⇌ NADPH + 2-Oxoglutarate + L-Glutamine + H+  (cytosol)
   Genes: 1088720_._3_._peg_._2454 and 1088720_._3_._peg_._2455

6. L-Glutamate:NADP+ oxidoreductase (deaminating), EC 1.4.1.3, 1.4.1.4
   H2O + NADP + L-Glutamate ⇌ NADPH + NH3 + 2-Oxoglutarate + H+  (cytosol)
   Genes: 1088720_._3_._peg_._590

7. L-Aspartate:2-oxoglutarate aminotransferase, EC 2.6.1.1
   2-Oxoglutarate + L-Aspartate ⇌ L-Glutamate + Oxaloacetate  (cytosol)
   Genes: 1088720_._3_._peg_._1432 or 1088720_._3_._peg_._336

8. L-Asparagine amidohydrolase, EC 3.5.1.1, 3.5.1.38
   H2O + L-Asparagine → NH3 + L-Aspartate  (cytosol)
   Genes: 1088720_._3_._peg_._2169

9. L-Citrulline:L-aspartate ligase (AMP-forming), EC 6.3.4.5
   ATP + L-Aspartate + Citrulline ⇌ PPi + AMP + 2 H+ + L-Argininosuccinate  (cytosol)
   Genes: 1088720_._3_._peg_._2822

10. 2-(Nomega-L-arginino)succinate arginine-lyase (fumarate-forming), EC 4.3.2.1
   L-Argininosuccinate ⇌ L-Arginine + Fumarate  (cytosol)
   Genes: 1088720_._3_._peg_._2823

11. L-Aspartate ammonia-lyase, EC 3.5.1.38, 4.3.1.1
   L-Aspartate ⇌ NH3 + Fumarate  (cytosol)
   Genes: 1088720_._3_._peg_._2871

12. Succinate-semialdehyde:NAD+ oxidoreductase, EC 1.2.1.16, 1.2.1.24
   H2O + NAD + 4-Oxobutanoate → NADH + Succinate + 2 H+  (cytosol)
   Genes: 1088720_._3_._peg_._2201

13. Carbon-dioxide:ammonia ligase (ADP-forming,carbamate-phosphorylating), EC 6.3.4.16, 6.3.4.16-
   H2O + 2 ATP + CO2 + NH3 ⇌ 2 ADP + Phosphate + 3 H+ + Carbamoylphosphate  (cytosol)
   Genes: 1088720_._3_._peg_._2557

Genes: 1088720_._3_._peg_._2201, 1088720_._3_._peg_._2527, 1088720_._3_._peg_._2823, 1088720_._3_._peg_._2766, 1088720_._3_._peg_._1608, 1088720_._3_._peg_._2557, 1088720_._3_._peg_._590, 1088720_._3_._peg_._1432, 1088720_._3_._peg_._336, 1088720_._3_._peg_._2822, 1088720_._3_._peg_._2454, 1088720_._3_._peg_._2455, 1088720_._3_._peg_._2169, 1088720_._3_._peg_._2871

Subsystem: Alanine, aspartate and glutamate metabolism